One subsystem of Elusimicrobium_minutum_Pei191_SEED_model (yw595/SEED), a genome-scale metabolic model of Elusimicrobium minutum Pei191: 8 reactions and 7 genes.

reaction | equation | compartment | EC | gene rule | PMID
ADPribose ribophosphohydrolase | H2O + ADPribose -> AMP + ribose-5-phosphate | cytosol | 3.6.1.13 | peg.221 | -
L-aspartate oxidase | O2 + L-Aspartate -> H2O2 + H+ + Iminoaspartate | cytosol | 1.4.3.16 | peg.337 | -
quinolinate synthase | Glycerone-phosphate + Iminoaspartate -> 2 H2O + Phosphate + H+ + Quinolinate | cytosol | 2.5.1.72 | peg.431 | -
Nicotinate-nucleotide:pyrophosphate phosphoribosyltransferase | 2 H+ + PRPP + Quinolinate -> CO2 + PPi + Nicotinate ribonucleotide | cytosol | 2.4.2.19 | peg.432 | -
ATP:nicotinamide-nucleotide adenylyltransferase | ATP + Nicotinate ribonucleotide <-> PPi + Deamido-NAD | cytosol | 2.7.7.18 | peg.937 | -
Deamino-NAD+:ammonia ligase (AMP-forming) | ATP + NH3 + Deamido-NAD -> NAD + PPi + AMP | cytosol | 6.3.1.5, 6.3.5.1 | peg.681 | -
Deamido-NAD+:L-glutamine amido-ligase (AMP-forming) | H2O + ATP + L-Glutamine + Deamido-NAD -> NAD + PPi + AMP + L-Glutamate | cytosol | 6.3.5.1 | peg.681 | -
ATP:NAD+ 2'-phosphotransferase | ATP + NAD <-> NADP + ADP | cytosol | 2.7.1.23 | peg.439 | -

Subsystem: NAD and NADP cofactor biosynthesis global